Peptidoglycan biosynthesis in Spiroplasma eriocheiris
Subsystem of KBase model GCF_001029265.1, a genome-scale metabolic model of Spiroplasma eriocheiris. It holds 3 reactions.
The model file names no subsystems; reactions are grouped by the subsystem or pathway that their identifiers have in BiGG, VMH, KEGG or MetaCyc, so a group may be only a fragment of its pathway.

- H2O + Bactoprenyl diphosphate → Phosphate + 2 H+ + Undecaprenylphosphate in the cytosol. Undecaprenyl-diphosphate phosphohydrolase (EC 3.6.1.27), no gene assigned. KEGG R05627.
- Undecaprenylphosphate + UDP-N-acetylmuramoyl-L-alanyl-D-glutamyl-6-carboxy-L-lysyl-D-alanyl- D-alanine → UMP + Undecaprenyl-diphospho-N-acetylmuramoyl-L-alanyl-D-glutamyl-meso-2-6-diaminopimeloyl-D-alanyl-D-alanine in the cytosol. UDP-N-acetylmuramoyl-L-alanyl-gamma-D-glutamyl-meso-2,6-diaminopimeloyl-D-alanyl-D-alanine:undecaprenyl-phosphate phospho-N-acetylmuramoyl-pentapeptide-transferase (EC 2.7.8.13), no gene assigned. KEGG R05630.
- UDP-N-acetylglucosamine + Undecaprenyl-diphospho-N-acetylmuramoyl-L-alanyl-D-glutamyl-meso-2-6-diaminopimeloyl-D-alanyl-D-alanine → UDP + Undecaprenyl-diphospho-N-acetylmuramoyl--N-acetylglucosamine-L-ala-D-glu-meso-2-6-diaminopimeloyl-D-ala-D-ala in the cytosol. UDP-N-acetyl-D-glucosamine:undecaprenyl-diphospho-N-acetylmuramoyl-L-alanyl-gamma-D-glutamyl-meso-2,6-diaminopimeloyl-D-alanyl-D-alanine 4-beta-N-acetylglucosaminlytransferase (EC 2.4.1.227), no gene assigned. KEGG R05032.